BiGGr 2605619_6, a genome-scale metabolic model of Escherichia coli O16:H48 (genome 2605619.6): subsystems with one or two reactions
The model file names no subsystems; reactions are grouped by the subsystem or pathway that their identifiers have in BiGG, VMH, KEGG or MetaCyc, so a group may be only a fragment of its pathway.

- water + diphosphate(3-) → hydron + 2 hydrogenphosphate in the cytosol. inorganic diphosphatase, encoded by KBFNKLDD_00967 or KBFNKLDD_01206 or KBFNKLDD_03939.
Subsystem: Inorganic polyphosphates metabolism

- (S)-malate(2-) + NAD(1-) ⇌ hydron + NADH(2-) + oxaloacetate(2-) in the cytosol. malate dehydrogenase (EC 1.1.1.299, 1.1.1.37), encoded by KBFNKLDD_00482.
Subsystem: Vitamins & Cofactor Biosynthesis

- water + NAD(1-) → adenosine 5'-monophosphate(2-) + 2 hydron + NMN(-) in the cytosol. NAD diphosphatase (EC 3.6.1.22, 3.6.1.9), encoded by KBFNKLDD_04178 or KBFNKLDD_01290.
Subsystem: Nicotinate and nicotinamide metabolism

- phosphonatoenolpyruvate + UDP-N-acetyl-alpha-D-glucosamine(2-) → hydrogenphosphate + UDP-N-acetyl-3-O-(1-carboxylatovinyl)-alpha-D-glucosamine(3-) in the cytosol. UDP-N-acetylglucosamine 1-carboxyvinyltransferase, encoded by KBFNKLDD_00532.
Subsystem: Cell Wall/Membrane/Envelope Metabolism

- 2-amino-6-(hydroxymethyl)-7,8-dihydropteridin-4-ol + ATP(4-) → (2-amino-4-hydroxy-7,8-dihydropteridin-6-yl)methyl diphosphate(3-) + adenosine 5'-monophosphate(2-) + hydron in the cytosol. 6-hydroxymethyl-dihydropterin pyrophosphokinase, encoded by KBFNKLDD_03619.
Subsystem: Folate biosynthesis

- 2 water + dioxygen + 7H-purine-2,6,8-triol → 1-(5-hydroxy-2-oxo-2,3-dihydroimidazol-4-yl)urea + carbon dioxide + hydrogen peroxide in the cytosol. uricase (EC 1.7.3.3), no gene assigned.
Subsystem: Nucleotides and nucleic acids

- ATP(4-) + D-tagatopyranose 1-phosphate(2-) → ADP(3-) + hydron + D-tagatofuranose 1,6-bisphosphate(4-) in the cytosol. Phosphofructokinase, encoded by KBFNKLDD_04258.
Subsystem: Carbohydrate Metabolism

- L-aspartate(1-) + carbamoyl phosphate(2-) → N-carbamoyl-L-aspartate(2-) + hydron + hydrogenphosphate in the cytosol. aspartate carbamoyltransferase (EC 2.1.3.2), encoded by (KBFNKLDD_03922 and KBFNKLDD_03921) or KBFNKLDD_03921.
Subsystem: Pyrimidine metabolism

- water + O-phosphonato-L-homoserine(2-) → hydrogenphosphate + L-threonine zwitterion in the cytosol. threonine synthase, encoded by KBFNKLDD_03752.
- water + L-histidinol phosphate(1-) → L-histidinol(1+) + hydrogenphosphate in the cytosol. histidinol-phosphatase, encoded by KBFNKLDD_01690.
Subsystem: Amino Acid Metabolism

- water + melibiose → alpha-D-galactose + D-glucopyranose in the cytosol. a-galactosidase (melibiose) (EC 3.2.1.20, 3.2.1.22), encoded by KBFNKLDD_04048.
Subsystem: Galactose metabolism

- water + 1-(5-phosphonato-beta-D-ribosyl)-5'-AMP(4-) → 1-(5-phospho-beta-D-ribosyl)-5-[(5-phospho-beta-D-ribosylamino)methylideneamino]imidazole-4-carboxamide(4-) in the cytosol. phosphoribosyl-AMP cyclohydrolase (EC 3.5.4.19), encoded by KBFNKLDD_01686.
Subsystem: Amino acids and related molecules

- 2 hydrogen peroxide → 2 water + dioxygen in the cytosol. catalase (EC 1.11.1.21, 1.11.1.6), encoded by KBFNKLDD_01979 or KBFNKLDD_04232.
Subsystem: ROS Detoxification

- ATP(4-) + D-gluconate → 6-phosphonatooxy-D-gluconate + ADP(3-) + hydron in the cytosol. gluconokinase (EC 2.7.1.12), encoded by KBFNKLDD_00279 or KBFNKLDD_03901.
- 2-hydroxy-3-oxopropanoate + hydron + NADH(2-) ⇌ D-glycerate + NAD(1-) in the cytosol. tartronate semialdehyde reductase (EC 1.1.1, 1.1.1.60), encoded by KBFNKLDD_03280 or KBFNKLDD_00596.
Subsystem: Carbohydrates and related molecules

- trans-aconitate(3-) + (S)-S-adenosyl-L-methionine → (2E)-3-(methoxycarbonyl)pent-2-enedioate(2-) + S-adenosyl-L-homocysteine zwitterion in the cytosol. Trans-aconitate methyltransferase (EC 2.1.1.144), encoded by KBFNKLDD_02196.
- trans-aconitate(3-) ⇌ cis-aconitate(3-) in the cytosol. aconitate isomerase (spontaneous) (EC 5.3.3.7), spontaneous (no gene).
Subsystem: Alternate Carbon

- ATP(4-) + water → ADP(3-) + hydron + hydrogenphosphate in the cytosol. ATP maintenance requirement (EC 3.6.1.15, 3.6.1.3, 3.6.1.5), no gene assigned.
Subsystem: Biomass and maintenance functions

- coenzyme A(4-) + 3-oxoadipyl-CoA(5-) → acetyl-CoA(4-) + succinyl-CoA(5-) in the cytosol. 3-oxoadipyl-CoA thiolase (EC 2.3.1.16, 2.3.1.174), encoded by KBFNKLDD_02321.
Subsystem: Benzoate degradation

- 2 glutathionate(1-) + hydrogen peroxide → glutathione disulfide(2-) + 2 water in the cytosol. glutathione peridoxase (EC 1.11.1.9), encoded by KBFNKLDD_02001.
Subsystem: Glutathione metabolism

- NADP(3-) + pyridoxine → hydron + NADPH(4-) + pyridoxal in the cytosol. Pyridoxine:NADP+4-oxidoreductase (EC 1.1.1.65), encoded by KBFNKLDD_02312.
Subsystem: Vitamin B6 metabolism

- betaine aldehyde + water + NAD(1-) → glycine betaine + 2 hydron + NADH(2-) in the cytosol. betaine-aldehyde dehydrogenase (EC 1.2.1.8), encoded by GAP.
Subsystem: Glycine, serine and threonine metabolism

- betaine aldehyde + water + NADP(3-) → glycine betaine + 2 hydron + NADPH(4-) in the cytosol. betaine-aldehyde dehydrogenase (EC 1.2.1.8), encoded by GAP.
Subsystem: Alternate Carbon and Nitrogen source, Amines and Polyamines Metabolism

- choline + NAD(1-) → betaine aldehyde + hydron + NADH(2-) in the cytosol. choline dehydrogenase (EC 1.1.1, 1.1.1.1), encoded by GAP.
Subsystem: Other Amino Acid Metabolism